iJL197 (jclachance/iJL208): Pyruvate Metabolism
Organism: an organism or community that the file does not name
3 reactions and 3 genes.

- Acetate + ATP <=> Acetyl phosphate + ADP in the cytosol. acetate kinase (EC 2.7.2.1, 2.7.2.15), encoded by ackA [Mfl044].
- Acetyl-CoA + Phosphate <=> Acetyl phosphate + CoA in the cytosol. phosphotransacetylase (EC 2.3.1.8), encoded by Mfl043.
- L-Lactate + NAD+ <=> H+ + NADH + Pyruvate in the cytosol. L-lactate dehydrogenase (EC 1.1.1.27), encoded by ldh [Mfl596].

Genes: ackA, ldh, Mfl043